1009464.3 (emmamglass/bacterialvaginosis_interactions): Ubiquinone and other terpenoid-quinone biosynthesis
Organism: Gardnerella vaginalis HMP9231
7 reactions and 4 genes.
The model file names no subsystems; reactions are grouped by the subsystem or pathway that their identifiers have in BiGG, VMH, KEGG or MetaCyc, so a group may be only a fragment of its pathway.
Gene identifiers with a prefix, such as mbar:MSBR2_2594, appear to be sequence matches in KEGG and can belong to other species.

1. R08774, EC 2.1.1.201
   2-Polyprenyl-6-methoxy-1,4-benzoquinone + S-Adenosyl-L-methionine <-> 2-Polyprenyl-3-methyl-6-methoxy-1,4-benzoquinone + S-Adenosyl-homocysteine + H+  (cytosol)
   Genes: mbar:MSBR2_2594

2. S-Adenosyl-L-Methione:Demethylmenaquinone Methyltransferase, EC 2.1.1.163
   2dmmq7 + S-Adenosyl-L-methionine <-> mql7 + S-Adenosyl-homocysteine + H+  (cytosol)
   Genes: mbar:MSBR2_2594

3. S-adenosyl-L-methione:demethylmenaquinol methyltransferase, EC 2.1.1.163
   Demethylmenaquinol + S-Adenosyl-L-methionine <-> Menaquinol + S-Adenosyl-homocysteine + H+  (cytosol)
   Genes: mbar:MSBR2_2594

4. rxn03397_c, EC 2.1.1.201
   2-Octaprenyl-6-methoxy-1,4-benzoquinone + S-Adenosyl-L-methionine -> 2-Octaprenyl-3-methyl-6-methoxy-1,4-benzoquinone + S-Adenosyl-homocysteine + H+  (cytosol)
   Genes: mbar:MSBR2_2594

5. Tyrosine Transaminase, EC 2.6.1.1, 2.6.1.5, 2.6.1.57
   L-Tyrosine + 2-Oxoglutarate <-> L-Glutamate + p-hydroxyphenylpyruvate  (cytosol)
   Genes: gvh:HMPREF9231_0222 or gvh:HMPREF9231_1230

6. rxn04673, EC 2.5.1.-
   1-4-Dihydroxy-2-naphthoate + Phytyl diphosphate -> Demethylphylloquinone + CO2 + PPi + 2 H+  (cytosol)
   Genes: gvh:HMPREF9231_0993

7. rxn04674, EC 2.1.1.163
   Demethylphylloquinone + S-Adenosyl-L-methionine -> Vitamin K1 + S-Adenosyl-homocysteine + H+  (cytosol)
   Genes: mbar:MSBR2_2594